Transport, Outer Membrane in Escherichia coli (genome 562.19823)
Subsystem of BiGGr 562_19823, a genome-scale metabolic model of Escherichia coli (genome 562.19823). It holds 39 reactions and 21 genes.
The model file names no subsystems; reactions are grouped by the subsystem or pathway that their identifiers have in BiGG, VMH, KEGG or MetaCyc, so a group may be only a fragment of its pathway.

1. Guanine transport via diffusion (extracellular to periplasm) (GUAtex)
   guanine [extracellular space] ⇌ guanine [periplasm]
   Genes: NOBPDFOK_04139

2. inosine transport via diffusion (extracellular to periplasm) (INStex)
   inosine [extracellular space] ⇌ inosine [periplasm]
   Genes: NOBPDFOK_04139

3. maltoseMaltotriose transport via diffusion (extracellular to periplasm) irreversible (MALTtexi)
   maltose [extracellular space] → maltose [periplasm]
   Genes: NOBPDFOK_05057

4. deoxyuridine transport via diffusion (extracellular to periplasm) (DURItex)
   2'-deoxyuridine [extracellular space] ⇌ 2'-deoxyuridine [periplasm]
   Genes: NOBPDFOK_04139

5. aerobactin secretion (to extracellular) (ARBTNtex)
   aerobactinate(3-) [periplasm] + hydron [periplasm] → aerobactinate(3-) [extracellular space] + hydron [cytosol]

6. uridine transport via diffusion (extracellular to periplasm) (URItex)
   uridine [extracellular space] ⇌ uridine [periplasm]
   Genes: NOBPDFOK_04139

7. protoheme transport irreversible out via diffusion (periplasm to extracellular) (PHEMEtiex)
   ferroheme b(2-) [periplasm] → ferroheme b(2-) [extracellular space]

8. Fatty acid (dodecanoate) transport via facilitated irreversible diffusion (extracellular to periplasm) (DDCAtexi)
   dodecanoate [extracellular space] → dodecanoate [periplasm]
   Genes: NOBPDFOK_02118

9. Tetradecanoate transport via facilitated irreversible diffusion (extracellular to periplasm) (TTDCAtexi)
   tetradecanoate [extracellular space] → tetradecanoate [periplasm]
   Genes: NOBPDFOK_02118

10. Hexadecanoate transport via facilitated irreversible diffusion (extracellular to periplasm) (HDCAtexi)
   hexadecanoate [extracellular space] → hexadecanoate [periplasm]
   Genes: NOBPDFOK_02118

11. Octadecanoate transport via facilitated irreversible diffusion (extracellular to periplasm) (OCDCAtexi)
   octadecanoate [extracellular space] → octadecanoate [periplasm]
   Genes: NOBPDFOK_02118

12. Octadecenoate (n-C18:1) transport via facilitated irreversible diffusion (extracellular to periplasm) (OCDCEAtexi)
   oleate [extracellular space] → oleate [periplasm]
   Genes: NOBPDFOK_02118

13. adenosine transport via diffusion (extracellular to periplasm) (ADNtex)
   adenosine [extracellular space] ⇌ adenosine [periplasm]
   Genes: NOBPDFOK_04139

14. deoxyadenosine transport via diffusion (extracellular to periplasm) (DADNtex)
   2'-deoxyadenosine [extracellular space] ⇌ 2'-deoxyadenosine [periplasm]
   Genes: NOBPDFOK_04139

15. deoxycytidine transport via diffusion (extracellular to periplasm) (DCYTtex)
   2'-deoxycytidine [extracellular space] ⇌ 2'-deoxycytidine [periplasm]
   Genes: NOBPDFOK_04139

16. N-acetylneuraminate transport via diffusion (extracellular to periplasm) (ACNAMtex)
   N-acetyl-beta-neuraminate [extracellular space] ⇌ N-acetyl-beta-neuraminate [periplasm]
   Genes: NOBPDFOK_04727 or NOBPDFOK_03642 or NOBPDFOK_02242

17. copper transport out via proton antiport (CUt3)
   copper(1+) [cytosol] + hydron [extracellular space] → copper(1+) [extracellular space] + hydron [cytosol]
   Genes: NOBPDFOK_04000 and NOBPDFOK_03998 and NOBPDFOK_03999 and NOBPDFOK_03997

18. Tetradecenoate transport via facilitated irreversible diffusion (extracellular to periplasm) (TTDCEAtexi)
   myristoleate [extracellular space] → myristoleate [periplasm]
   Genes: NOBPDFOK_02118

19. Hexadecenoate transport via facilitated irreversible diffusion (extracellular to periplasm) (HDCEAtexi)
   palmitoleate [extracellular space] → palmitoleate [periplasm]
   Genes: NOBPDFOK_02118

20. myo-inositol phosphate transport via diffusion (extracellular to periplasm) (MINOHPtexi)
   myo-inositol hexakisphosphate(12-) [extracellular space] → myo-inositol hexakisphosphate(12-) [periplasm]

21. Chloramphenicol transport via TolC system (CMtpp)
   chloramphenicol [periplasm] + hydron [periplasm] → chloramphenicol [extracellular space] + hydron [cytosol]
   Genes: (NOBPDFOK_04084 and NOBPDFOK_01365 and NOBPDFOK_01958) or (NOBPDFOK_04084 and NOBPDFOK_01365 and NOBPDFOK_04085)

22. Minocycline transport via TolC system (MINCYCtpp)
   hydron [periplasm] + minocycline zwitterion [periplasm] → hydron [cytosol] + minocycline zwitterion [extracellular space]
   Genes: (NOBPDFOK_04084 and NOBPDFOK_01365 and NOBPDFOK_01958) or (NOBPDFOK_04084 and NOBPDFOK_01365 and NOBPDFOK_04085)

23. Doxorubicin transport via TolC system (DOXRBCNtpp)
   doxorubicin [periplasm] + hydron [periplasm] → doxorubicin [extracellular space] + hydron [cytosol]
   Genes: (NOBPDFOK_04084 and NOBPDFOK_01365 and NOBPDFOK_04085) or (NOBPDFOK_04084 and NOBPDFOK_01365 and NOBPDFOK_01958)

24. Tetracycline transport via TolC system (TTRCYCtpp)
   hydron [periplasm] + tetracycline zwitterion [periplasm] → hydron [cytosol] + tetracycline zwitterion [extracellular space]
   Genes: (NOBPDFOK_04084 and NOBPDFOK_01365 and NOBPDFOK_01958) or (NOBPDFOK_04084 and NOBPDFOK_01365 and NOBPDFOK_04085)

25. Methane Transport(extracellular via diffusion) (CH4tex)
   methane [extracellular space] ⇌ methane [periplasm]

26. 2-Deoxy-D-glucose transport via diffusion (extracellular) (2DGLCtex)
   2-deoxy-D-glucopyranose [extracellular space] ⇌ 2-deoxy-D-glucopyranose [periplasm]
   Genes: NOBPDFOK_03180 or NOBPDFOK_04312 or NOBPDFOK_02242 or NOBPDFOK_03642

27. Cob(1)alamin transport via ton system (extermal) (CBL1tonex)
   cob(I)alamin(1-) [extracellular space] + hydron [periplasm] → cob(I)alamin(1-) [periplasm] + hydron [cytosol]
   Genes: NOBPDFOK_03308 and NOBPDFOK_01391 and NOBPDFOK_01390 and NOBPDFOK_05131

28. Cobinamide transport via ton system (extermal) (CBItonex)
   cobinamide [extracellular space] + hydron [periplasm] → cobinamide [periplasm] + hydron [cytosol]
   Genes: NOBPDFOK_03308 and NOBPDFOK_01391 and NOBPDFOK_01390 and NOBPDFOK_05131

29. Ai2 transport, outer membrane (AI2tex)
   (2R,4S)-2-methyltetrahydrofuran-2,3,3,4-tetrol [extracellular space] ⇌ (2R,4S)-2-methyltetrahydrofuran-2,3,3,4-tetrol [periplasm]
   Genes: NOBPDFOK_02242 or NOBPDFOK_03642 or NOBPDFOK_04312 or NOBPDFOK_03180

30. cesium transport via diffusion (CS1tex)
   caesium(1+) [extracellular space] ⇌ caesium(1+) [periplasm]
   Genes: NOBPDFOK_03642 or NOBPDFOK_02242 or NOBPDFOK_04312 or NOBPDFOK_03180

31. Adenosylcobalimin transport via ton system (extermal) (ADOCBLtonex)
   cobamamide [extracellular space] + hydron [periplasm] → cobamamide [periplasm] + hydron [cytosol]
   Genes: NOBPDFOK_03308 and NOBPDFOK_01391 and NOBPDFOK_01390 and NOBPDFOK_05131

32. methylphosphonic acid transport via diffusion (extracellular to periplasm) (MEPNtex)
   methylphosphonate(1-) [extracellular space] ⇌ methylphosphonate(1-) [periplasm]
   Genes: NOBPDFOK_03642 or NOBPDFOK_04312 or NOBPDFOK_02242 or NOBPDFOK_03180

33. p-aminobenzoyl glutamate transport via diffusion (extracellular to periplasm) (4ABZGLUtex)
   N-(4-aminobenzoyl)-L-glutamate [extracellular space] ⇌ N-(4-aminobenzoyl)-L-glutamate [periplasm]
   Genes: NOBPDFOK_04312 or NOBPDFOK_03180 or NOBPDFOK_02242 or NOBPDFOK_03642

34. 2,3-dihydroxypropane 1-sulfonate transport via diffusion (DHPStex)
   3-sulfopropanediol(1-) [extracellular space] ⇌ 3-sulfopropanediol(1-) [periplasm]
   Genes: GAP

35. sulphoquinovose transport via diffusion (SQtex)
   6-sulfo-alpha-D-quinovose(1-) [extracellular space] ⇌ 6-sulfo-alpha-D-quinovose(1-) [periplasm]
   Genes: GAP

36. Novobiocin transport via TolC system (NOVBCNtpp)
   hydron [periplasm] + novobiocin [periplasm] → hydron [cytosol] + novobiocin [extracellular space]
   Genes: (NOBPDFOK_04084 and NOBPDFOK_01365 and NOBPDFOK_01958) or (NOBPDFOK_04084 and NOBPDFOK_01365 and NOBPDFOK_04085)

37. Novobiocin transport via diffusion (extracellular to periplasm) (NOVBCNtex)
   novobiocin [extracellular space] ⇌ novobiocin [periplasm]
   Genes: GAP

38. Rifampin transport via TolC system (RFAMPtpp)
   hydron [periplasm] + rifampicin [periplasm] → hydron [cytosol] + rifampicin [extracellular space]
   Genes: (NOBPDFOK_04084 and NOBPDFOK_01365 and NOBPDFOK_04085) or (NOBPDFOK_04084 and NOBPDFOK_01365 and NOBPDFOK_01958)

39. Rifampin transport via diffusion (extracellular to periplasm) (RFAMPtex)
   rifampicin [extracellular space] ⇌ rifampicin [periplasm]
   Genes: GAP